A KEGG organism pathway
Organism: Oceanimonas sp. AH20CE76 (Prokaryotes > Bacteria > other Gammaproteobacteria > Oceanimonas)
Genes are placed on KEGG's reference pathway by orthology. The organism may not use every step.
Only part of this genome's gene assignments is listed here.

Reaction sequence 1
(1) UMP <=> UDP. ATP + UMP <=> ADP + UDP (R00158, EC 2.7.4.22). Catalysed by uridylate kinase: pyrH (N2M06_10920).
(2) UDP <=> UTP. ATP + UDP <=> ADP + UTP (R00156, EC 2.7.4.6). Catalysed by nucleoside-diphosphate kinase: ndk (N2M06_11245).
(3) UTP => CTP. ATP + UTP + Ammonia <=> ADP + Orthophosphate + CTP (R00571, EC 6.3.4.2). Catalysed by CTP synthase: pyrG (N2M06_03440). Alternatively: ATP + UTP + L-Glutamine + H2O <=> ADP + Orthophosphate + CTP + L-Glutamate (R00573, EC 6.3.4.2). Catalysed by CTP synthase: pyrG.
(4) CTP <=> CDP. ATP + CDP <=> ADP + CTP (R00570, EC 2.7.4.6). Catalysed by nucleoside-diphosphate kinase: ndk.

Reaction sequence 2 (genes listed for only part of it)
(1) UDP <=> dUDP. dUDP + Thioredoxin disulfide + H2O <=> Thioredoxin + UDP (R02018, EC 1.17.4.1). Catalysed by ribonucleoside-diphosphate reductase alpha chain: nrdA (N2M06_06670).
(2) dUDP <=> dUTP. ATP + dUDP <=> ADP + dUTP (R02331, EC 2.7.4.6). Catalysed by nucleoside-diphosphate kinase: ndk.
(3) dUTP => dUMP. dUTP + H2O <=> dUMP + Diphosphate (R02100, EC 3.6.1.23). Catalysed by dUTP diphosphatase: dut (N2M06_15075).
(4) dUMP => dTMP. Reaction R02101 or R06613.
(5) dTMP => dTDP. ATP + dTMP <=> ADP + dTDP (R02094, EC 2.7.4.9). Catalysed by dTMP kinase: tmk (N2M06_08265).
(6) dTDP <=> dTTP. ATP + dTDP <=> ADP + dTTP (R02093, EC 2.7.4.6). Catalysed by nucleoside-diphosphate kinase: ndk.

Reaction sequence 3 (genes listed for only part of it)
(1) IMP => N6-(1,2-Dicarboxyethyl)-AMP. Reaction R01135.
(2) N6-(1,2-Dicarboxyethyl)-AMP => AMP. N6-(1,2-Dicarboxyethyl)-AMP <=> Fumarate + AMP (R01083, EC 4.3.2.2). Catalysed by adenylosuccinate lyase: purB (N2M06_10960).
(3) AMP <=> ADP. Reaction R00127 or R00333.
(4) ADP <=> ATP. ATP + NDP <=> ADP + Nucleoside triphosphate (R00331, EC 2.7.4.6). Catalysed by nucleoside-diphosphate kinase: ndk.

Reaction sequence 4
(1) ADP => dADP. dADP + Thioredoxin disulfide + H2O <=> Thioredoxin + ADP (R02017, EC 1.17.4.1). Catalysed by ribonucleoside-diphosphate reductase alpha chain: nrdA.
(2) dADP <=> dATP. ATP + dADP <=> ADP + dATP (R01137, EC 2.7.4.6). Catalysed by nucleoside-diphosphate kinase: ndk.
(3) New starting compound: GDP => dGDP. dGDP + Thioredoxin disulfide + H2O <=> GDP + Thioredoxin (R02019, EC 1.17.4.1). Catalysed by ribonucleoside-diphosphate reductase alpha chain: nrdA.
(4) dGDP <=> dGTP. ATP + dGDP <=> ADP + dGTP (R01857, EC 2.7.4.6). Catalysed by nucleoside-diphosphate kinase: ndk.
(5) New starting compound: CDP => dCDP. dCDP + Thioredoxin disulfide + H2O <=> Thioredoxin + CDP (R02024, EC 1.17.4.1). Catalysed by ribonucleoside-diphosphate reductase alpha chain: nrdA.
(6) dCDP <=> dCTP. ATP + dCDP <=> ADP + dCTP (R02326, EC 2.7.4.6). Catalysed by nucleoside-diphosphate kinase: ndk.
(7) New starting compound: UDP <=> dUDP. Reaction R02018 (nrdA), as in step 1 of reaction sequence 2.
(8) dUDP <=> dUTP. Reaction R02331 (ndk), as in step 2 of reaction sequence 2.

Reaction sequence 5 (genes listed for only part of it)
(1) AMP => IMP. Reaction R00181.
(2) IMP => Inosine. IMP + H2O <=> Inosine + Orthophosphate (R01126, EC 3.1.3.5). Catalysed by 5'-nucleotidase: N2M06_08740; 5'/3'-nucleotidase: surE (N2M06_03470).
(3) From the substrate of step 1: AMP => Adenosine. AMP + H2O <=> Adenosine + Orthophosphate (R00183, EC 3.1.3.5). Catalysed by 5'-nucleotidase: N2M06_08740; 5'/3'-nucleotidase: surE.
(4) Adenosine => Inosine. Adenosine + H2O <=> Inosine + Ammonia (R01560, EC 3.5.4.4). Catalysed by adenosine deaminase: add (N2M06_00700).
(5) Inosine <=> Hypoxanthine. Inosine + Orthophosphate <=> Hypoxanthine + alpha-D-Ribose 1-phosphate (R01863, EC 2.4.2.1). Catalysed by purine-nucleoside phosphorylase: deoD (N2M06_12935).
(6) Hypoxanthine => Xanthine. Reaction R01768 or R01769.
(7) Xanthine => Urate. Reaction R02103 or R02107.

Reaction sequence 6 (genes listed for only part of it)
(1) IMP => Xanthosine 5'-phosphate. Reaction R01130.
(2) Xanthosine 5'-phosphate => GMP. ATP + Xanthosine 5'-phosphate + Ammonia <=> AMP + Diphosphate + GMP (R01230, EC 6.3.5.2). Catalysed by GMP synthase (glutamine-hydrolysing): guaA (N2M06_08940). Alternatively: ATP + Xanthosine 5'-phosphate + L-Glutamine + H2O <=> AMP + Diphosphate + GMP + L-Glutamate (R01231, EC 6.3.5.2). Catalysed by GMP synthase (glutamine-hydrolysing): guaA.
(3) GMP <=> GDP. Reaction R00332.
(4) GDP <=> GTP. ATP + GDP <=> ADP + GTP (R00330, EC 2.7.4.6). Catalysed by nucleoside-diphosphate kinase: ndk.

Reaction sequence 7 (genes listed for only part of it)
(1) GMP => Guanosine. GMP + H2O <=> Guanosine + Orthophosphate (R01227, EC 3.1.3.5). Catalysed by 5'-nucleotidase: N2M06_08740; 5'/3'-nucleotidase: surE.
(2) Guanosine <=> Guanine. Guanosine + Orthophosphate <=> Guanine + alpha-D-Ribose 1-phosphate (R02147, EC 2.4.2.1). Catalysed by purine-nucleoside phosphorylase: deoD.
(3) Guanine => Xanthine. Guanine + H2O <=> Xanthine + Ammonia (R01676, EC 3.5.4.3). Catalysed by guanine deaminase: guaD (N2M06_02580).
(4) Xanthine => Urate. Reaction R02103 or R02107.

Further reactions
* AMP => Adenine. AMP + H2O <=> Adenine + D-Ribose 5-phosphate (R00182, EC 3.2.2.4). Catalysed by pyrimidine/purine-5'-nucleotide nucleosidase: ppnN (N2M06_05265).
* Adenine <=> AMP. AMP + Diphosphate <=> Adenine + 5-Phospho-alpha-D-ribose 1-diphosphate (R00190, EC 2.4.2.7). Catalysed by adenine phosphoribosyltransferase: apt (N2M06_06470).
* Hypoxanthine => IMP. IMP + Diphosphate <=> Hypoxanthine + 5-Phospho-alpha-D-ribose 1-diphosphate (R01132, EC 2.4.2.8). Catalysed by hypoxanthine phosphoribosyltransferase: hpt (N2M06_14730).
* dGMP => Deoxyguanosine. dGMP + H2O <=> Deoxyguanosine + Orthophosphate (R01968, EC 3.1.3.5, 3.1.3.89). Catalysed by 5'-nucleotidase: N2M06_08740; 5'/3'-nucleotidase: surE; 5'-deoxynucleotidase: yfbR (N2M06_09890).
* Deoxyguanosine <=> Guanine. Deoxyguanosine + Orthophosphate <=> Guanine + 2-Deoxy-D-ribose 1-phosphate (R01969, EC 2.4.2.1). Catalysed by purine-nucleoside phosphorylase: deoD.
* Guanine => GMP. GMP + Diphosphate <=> Guanine + 5-Phospho-alpha-D-ribose 1-diphosphate (R01229, EC 2.4.2.22, 2.4.2.8). Catalysed by hypoxanthine phosphoribosyltransferase: hpt; xanthine phosphoribosyltransferase: gpt (N2M06_11790).
* CMP => Cytosine. CMP + H2O <=> Cytosine + D-Ribose 5-phosphate (R00510, EC 3.2.2.10). Catalysed by pyrimidine/purine-5'-nucleotide nucleosidase: ppnN.
* Uracil => UMP. UMP + Diphosphate <=> Uracil + 5-Phospho-alpha-D-ribose 1-diphosphate (R00966, EC 2.4.2.9). Catalysed by uracil phosphoribosyltransferase: upp (N2M06_11455).
* UMP => Uridine. UMP + H2O <=> Uridine + Orthophosphate (R00963, EC 3.1.3.5, 3.1.3.-). Catalysed by 5'-nucleotidase: N2M06_08740; 5'/3'-nucleotidase: surE; pyrimidine 5'-nucleotidase: yjjG (N2M06_00970).
* UMP => Uracil. UMP + H2O <=> Uracil + D-Ribose 5-phosphate (R12955, EC 3.2.2.10). Catalysed by pyrimidine/purine-5'-nucleotide nucleosidase: ppnN.
* Uridine <=> Uracil. Uridine + Orthophosphate <=> Uracil + alpha-D-Ribose 1-phosphate (R01876, EC 2.4.2.3). Catalysed by uridine phosphorylase: udp (N2M06_10605).
* CMP => Cytidine. CMP + H2O <=> Cytidine + Orthophosphate (R00511, EC 3.1.3.5, 3.1.3.-). Catalysed by 5'-nucleotidase: N2M06_08740; 5'/3'-nucleotidase: surE; pyrimidine 5'-nucleotidase: yjjG.
* CMP <=> CDP. ATP + CMP <=> ADP + CDP (R00512, EC 2.7.4.25). Catalysed by CMP/dCMP kinase: cmk (N2M06_09375).
* Cytidine => Uridine. Cytidine + H2O <=> Uridine + Ammonia (R01878, EC 3.5.4.5). Catalysed by cytidine deaminase: cdd (N2M06_06495).
* dUMP => dUDP. ATP + dUMP <=> ADP + dUDP (R02098, EC 2.7.4.9). Catalysed by dTMP kinase: tmk.
* dUMP => Deoxyuridine. dUMP + H2O <=> Deoxyuridine + Orthophosphate (R02102, EC 3.1.3.5, 3.1.3.89, 3.1.3.-). Catalysed by 5'-nucleotidase: N2M06_08740; 5'/3'-nucleotidase: surE; 5'-deoxynucleotidase: yfbR; pyrimidine 5'-nucleotidase: yjjG.
* dCMP => Deoxycytidine. dCMP + H2O <=> Deoxycytidine + Orthophosphate (R01664, EC 3.1.3.5, 3.1.3.89, 3.1.3.-). Catalysed by 5'-nucleotidase: N2M06_08740; 5'/3'-nucleotidase: surE; 5'-deoxynucleotidase: yfbR; pyrimidine 5'-nucleotidase: yjjG.
* dCMP <=> dCDP. ATP + dCMP <=> ADP + dCDP (R01665, EC 2.7.4.25). Catalysed by CMP/dCMP kinase: cmk.
* Deoxycytidine => Deoxyuridine. Deoxycytidine + H2O <=> Deoxyuridine + Ammonia (R02485, EC 3.5.4.5). Catalysed by cytidine deaminase: cdd.
* dCTP => dUTP. dCTP + H2O <=> dUTP + Ammonia (R02325, EC 3.5.4.13). Catalysed by dCTP deaminase: dcd (N2M06_08495).
* dTMP => Thymidine. dTMP + H2O <=> Thymidine + Orthophosphate (R01569, EC 3.1.3.5, 3.1.3.89, 3.1.3.-). Catalysed by 5'-nucleotidase: N2M06_08740; 5'/3'-nucleotidase: surE; 5'-deoxynucleotidase: yfbR; pyrimidine 5'-nucleotidase: yjjG.
* dTMP => Thymine. dTMP + H2O <=> Thymine + 2-Deoxy-D-ribose 1-phosphate (R12956, EC 3.2.2.10). Catalysed by pyrimidine/purine-5'-nucleotide nucleosidase: ppnN.
* dTTP => dTMP. dTTP + H2O <=> dTMP + Diphosphate (R11323, EC 3.6.1.9). Catalysed by nucleoside triphosphate diphosphatase: mazG (N2M06_13685).
* Adenosine <=> Adenine. Adenosine + Orthophosphate <=> Adenine + alpha-D-Ribose 1-phosphate (R01561, EC 2.4.2.1). Catalysed by purine-nucleoside phosphorylase: deoD.
* Xanthine => Xanthosine 5'-phosphate. Xanthosine 5'-phosphate + Diphosphate <=> Xanthine + 5-Phospho-alpha-D-ribose 1-diphosphate (R02142, EC 2.4.2.22, 2.4.2.8). Catalysed by hypoxanthine phosphoribosyltransferase: hpt; xanthine phosphoribosyltransferase: gpt.
* Xanthosine 5'-phosphate => Xanthosine. Xanthosine 5'-phosphate + H2O <=> Xanthosine + Orthophosphate (R02719, EC 3.1.3.5). Catalysed by 5'-nucleotidase: N2M06_08740; 5'/3'-nucleotidase: surE.
* Xanthosine <=> Xanthine. Xanthosine + Orthophosphate <=> Xanthine + alpha-D-Ribose 1-phosphate (R02297, EC 2.4.2.1). Catalysed by purine-nucleoside phosphorylase: deoD.
* ATP => AMP. ATP + H2O <=> AMP + Diphosphate (R00087, EC 3.6.1.9). Catalysed by nucleoside triphosphate diphosphatase: mazG.
* GTP => GMP. GTP + H2O <=> GMP + Diphosphate (R00426, EC 3.6.1.9). Catalysed by nucleoside triphosphate diphosphatase: mazG.
* UTP => UMP. UTP + H2O <=> UMP + Diphosphate (R00662, EC 3.6.1.9). Catalysed by nucleoside triphosphate diphosphatase: mazG.
* CTP => CMP. CTP + H2O <=> CMP + Diphosphate (R00515, EC 3.6.1.9). Catalysed by nucleoside triphosphate diphosphatase: mazG.
* XTP => Xanthosine 5'-phosphate. XTP + H2O <=> Xanthosine 5'-phosphate + Diphosphate (R02720, EC 3.6.1.66). Catalysed by XTP/dITP diphosphohydrolase: rdgB (N2M06_03060).
* dIDP <=> dITP. ATP + dIDP <=> ADP + dITP (R03530, EC 2.7.4.6). Catalysed by nucleoside-diphosphate kinase: ndk.
* dITP => 2'-Deoxyinosine 5'-phosphate. dITP + H2O <=> 2'-Deoxyinosine 5'-phosphate + Diphosphate (R03531, EC 3.6.1.66). Catalysed by XTP/dITP diphosphohydrolase: rdgB.
* 2'-Deoxyinosine 5'-phosphate => Deoxyinosine. 2'-Deoxyinosine 5'-phosphate + H2O <=> Deoxyinosine + Orthophosphate (R12958, EC 3.1.3.5, 3.1.3.89). Catalysed by 5'-nucleotidase: N2M06_08740; 5'/3'-nucleotidase: surE; 5'-deoxynucleotidase: yfbR.
* Deoxyinosine <=> Hypoxanthine. Deoxyinosine + Orthophosphate <=> Hypoxanthine + 2-Deoxy-D-ribose 1-phosphate (R02748, EC 2.4.2.1). Catalysed by purine-nucleoside phosphorylase: deoD.
* IDP <=> ITP. ATP + IDP <=> ADP + ITP (R00722, EC 2.7.4.6). Catalysed by nucleoside-diphosphate kinase: ndk.
* dAMP => Deoxyadenosine. dAMP + H2O <=> Deoxyadenosine + Orthophosphate (R02088, EC 3.1.3.5, 3.1.3.89). Catalysed by 5'-nucleotidase: N2M06_08740; 5'/3'-nucleotidase: surE; 5'-deoxynucleotidase: yfbR.
* Deoxyadenosine => Deoxyinosine. Deoxyadenosine + H2O <=> Deoxyinosine + Ammonia (R02556, EC 3.5.4.4). Catalysed by adenosine deaminase: add.
* Deoxyadenosine <=> Adenine. Deoxyadenosine + Orthophosphate <=> Adenine + 2-Deoxy-D-ribose 1-phosphate (R02557, EC 2.4.2.1). Catalysed by purine-nucleoside phosphorylase: deoD.

Name of this pathway: Nucleotide metabolism - Oceanimonas sp. AH20CE76
KEGG pathway ocj01232
Class: Pathway map

Modules complete in this genome
* Adenine ribonucleotide biosynthesis, IMP => ADP,ATP (M00049)
* Pyrimidine ribonucleotide biosynthesis, UMP => UDP/UTP,CDP/CTP (M00052)
* Pyrimidine deoxyribonucleotide biosynthesis, UDP => dTTP (M00938)
